SRR9220455.asm1 (Gibbons-Lab/2021_microbiome_course_data): Channel-type facilitator
Organism: an organism or community that the file does not name
3 reactions and 9 genes.
The model file names no subsystems; reactions are grouped by the subsystem or pathway that their identifiers have in BiGG, VMH, KEGG or MetaCyc, so a group may be only a fragment of its pathway.

- H+ [extracellular space] + Potassium [cytosol] -> H+ [cytosol] + Potassium [extracellular space]. Potassium transport out via proton antiport, encoded by k141_102_27. Rhea 29467, 29468; MetaNetX MNXR100939.
- Nitrite [cytosol] <-> Nitrite [extracellular space]. Nitrite transport, extracellular, encoded by k141_124_37 or k141_22_61 or k141_34_166 or k141_89_119. Rhea 28983, 28984; MetaNetX MNXR101912.
- Zinc [extracellular space] -> Zinc [cytosol]. Cation Diffusion Facilitator (Cdf) Tcdb:2.A.4.2.3, encoded by k141_34_12 or k141_36_45 or k141_65_81 or k141_94_33.